GDP-mannose biosynthesis in an organism or community that the file does not name
Subsystem of agita_genomic (mishakula-group/Dechloromonas_agitata_GSM), a genome-scale metabolic model of an organism or community that the file does not name. It holds 8 reactions and 3 genes.

reaction | equation | compartment | EC | gene rule | PMID
rxn00558_c0: D-glucose-6-phosphate aldose-ketose-isomerase | D-glucose-6-phosphate-c0 <-> D-fructose-6-phosphate | cytosol | 5.3.1.9 | NZ_KI912532_1_1506005_1504437 | -
rxn00559_c0: D-mannose-6-phosphate aldose-ketose-isomerase | D-mannose-6-phosphate-c0 <-> D-fructose-6-phosphate | cytosol | 5.3.1.8 | NZ_KI912532_1_2814150_2812711 | -
rxn02380_c0: beta-D-Glucose 6-phosphate ketol-isomerase | beta-D-Glucose 6-phosphate-c0 <-> D-fructose-6-phosphate | cytosol | 5.3.1.9 | NZ_KI912532_1_1506005_1504437 | -
MPPM: D-mannose 6-phosphate 1,6-phosphomutase | D-mannose-6-phosphate-c0 <-> D-Mannose1-phosphate-c0 | cytosol | 5.4.2.8, 2.7.5.7 | NZ_KI912532_1_3613398_3614762 | -
MAN1PT: GTP:alpha-D-mannose-1-phosphate guanylyltransferase | GTP-c0 + D-Mannose1-phosphate-c0 -> PPi-c0 + GDP-mannose-c0 | cytosol | 2.7.7.13 | NZ_KI912532_1_2814150_2812711 | -
rxn01977_c0: alpha-D-Glucose 6-phosphate ketol-isomerase | D-glucose-6-phosphate-c0 <-> beta-D-Glucose 6-phosphate-c0 | cytosol | 5.3.1.9 | NZ_KI912532_1_1506005_1504437 | -
rxn15270_c0: D-mannose-6-phosphate aldose-ketose-isomerase | D-mannose-6-phosphate-c0 <-> beta-D-Fructose 6-phosphate-c0 | cytosol | 5.3.1.8 | NZ_KI912532_1_2814150_2812711 | -
rxn15364_c0: alpha-D-Glucose 6-phosphate ketol-isomerase | alpha-D-Glucose 6-phosphate-c0 <-> beta-D-Fructose 6-phosphate-c0 | cytosol | 5.3.1.9 | NZ_KI912532_1_1506005_1504437 | -